One subsystem of bin_007 (David-Lee86/min-com-choc), a genome-scale metabolic model of an organism or community that the file does not name: 4 reactions and 7 genes.

reaction | equation | compartment | EC | gene rule | PMID
sn-Glycerol-3-phosphate:NAD+ 2-oxidoreductase | glycerone phosphate + NAD(P)H + H+ → sn-glycerol 3-phosphate + NAD(P)+ | cytosol | - | (bin_007_contig5_375903_376922_-) or (bin_007_contig3_5664_6623_-) | -
stearoyl-glycerol-3-phosphate O-acyltransferase | an acyl-CoA + sn-glycerol 3-phosphate → a 2-lysophosphatidate + CoA | cytosol | - | (bin_007_contig5_476982_479105_+) or (bin_007_contig5_478915_479517_+) | -
1-acyl-sn-glycero-3-phosphate acyltransferase | an acyl-CoA + a 2-lysophosphatidate → a phosphatidate + CoA | cytosol | - | bin_007_contig5_584871_585485_+ | -
CDP diglyceride pyrophosphorylase | CTP + a phosphatidate + H+ → a CDP-diacylglycerol + diphosphate | cytosol | - | (bin_007_contig27_292875_293138_+) or (bin_007_contig27_292321_292890_+) | -

Genes: bin_007_contig5_476982_479105_+, bin_007_contig5_478915_479517_+, bin_007_contig27_292875_293138_+, bin_007_contig27_292321_292890_+, bin_007_contig5_584871_585485_+, bin_007_contig5_375903_376922_-, bin_007_contig3_5664_6623_-

Subsystem: CDP-diacylglycerol biosynthesis I